Selenocompound metabolism in Streptococcus sp. A12
Subsystem of 1759399.3 (emmamglass/PATHGENN), a genome-scale metabolic model of Streptococcus sp. A12. It holds 6 reactions and 15 genes.
The model file names no subsystems; reactions are grouped by the subsystem or pathway that their identifiers have in BiGG, VMH, KEGG or MetaCyc, so a group may be only a fragment of its pathway.
Gene identifiers with a prefix, such as fer:FNB15_04195, appear to be sequence matches in KEGG and can belong to other species.

1. ATP:selenate adenylyltransferase (rxn23129_c), EC 2.7.7.4
   Selenate + ATP <-> PPi + Adenylylselenate  (cytosol)
   Genes: fer:FNB15_04195 or cfm:BJL90_12025 or bvl:BF3285c1_0489 or bob:GN304_01215 or gur:Gura_3828 or rpe:RPE_1761

2. Hydrogen selenide:NADP+ oxidoreductase (rxn32752_c), EC 1.8.1.-, 1.8.1.9
   Selenite + 3 NADPH + 4 H+ <-> Selenide + 3 H2O + 3 NADP  (cytosol)
   Genes: msal:DSM43276_02439 or pnu:Pnuc_0382 or rha:RHA1_ro08878 or stra:ATM98_09050 or elt:FGE20_09960

3. methaneselenol:NADP+ oxidoreductase (rxn16213_c), EC 1.8.1.9
   Methylselenic acid + 2 NADPH + 3 H+ <-> Methaneselenol + 2 H2O + 2 NADP  (cytosol)
   Genes: msal:DSM43276_02439 or pnu:Pnuc_0382 or rha:RHA1_ro08878 or stra:ATM98_09050 or elt:FGE20_09960

4. O-phosphorylhomoserine phosphate-lyase (adding selenocysteine) (rxn31264_c), EC 2.5.1.48
   O-Phosphorylhomoserine + Selenocysteine <-> Selenocystathionine + Phosphate  (cytosol)
   Genes: stra:ATM98_04490

5. Selenocystathionine L-homocysteine-lyase (deaminating) (rxn03379_c), EC 4.4.1.8
   H2O + Selenocystathionine <-> NH3 + Pyruvate + Selenohomocysteine  (cytosol)
   Genes: stra:ATM98_04485

6. 5-methyltetrahydropteroyltri-L-glutamate:L-selenohomocysteine Se-methyltransferase (rxn16206_c), EC 2.1.1.13, 2.1.1.14
   5-Methyltetrahydropteroyltri-L-glutamate + Selenohomocysteine <-> Tetrahydropteroyltri-L-glutamate + Selenomethionine  (cytosol)
   Genes: daa:AKL17_2636 or stra:ATM98_05205